One subsystem of Path2Models BMID000000142816, a genome-scale metabolic model of Staphylococcus aureus (strain TCH60): 4 reactions and 4 genes.
The model assigns no subsystems; reactions are grouped by the KEGG pathway of their KEGG reaction, so a group may be only a fragment of its pathway. Arrows are two-way because the pipeline did not curate directions.

reaction | equation | compartment | EC | gene rule | PMID
3,4-dihydroxyphenylethyleneglycol:NAD+ oxidoreductase | 3,4-dihydroxyphenylethyleneglycol + NAD(+) <-> H(+) + NADH(2-) + 3,4-dihydroxymandelaldehyde | intracellular | 1.1.1.1 | HMPREF0772_10350 or HMPREF0772_12581 | -
L-tyrosine:2-oxoglutarate aminotransferase | 2-oxoglutarate + L-tyrosine zwitterion <-> 3-(4-hydroxyphenyl)pyruvate + L-glutamate | intracellular | 2.6.1.1, 2.6.1.5, 2.6.1.57, 2.6.1.9 | HMPREF0772_10509 or HMPREF0772_12463 | -
L-Tyrosine:oxygen oxidoreductase (deaminating) | H(+) + H2O + dioxygen + L-tyrosine zwitterion <-> H(+) + NH4(+) + 3-(4-hydroxyphenyl)pyruvate + hydrogen peroxide | intracellular | 1.4.3.2 | HMPREF0772_10509 or HMPREF0772_12463 | -
L-tyrosine:pyruvate aminotransferase | pyruvate + L-tyrosine zwitterion <-> 3-(4-hydroxyphenyl)pyruvate + L-alanine zwitterion | intracellular | 2.6.1.58 | HMPREF0772_10509 or HMPREF0772_12463 | -

Genes: HMPREF0772_10350, HMPREF0772_12581, HMPREF0772_10509, HMPREF0772_12463

Subsystem: Tyrosine metabolism